iCN718 strain model 470.2423: Pyrimidine metabolism
Organism: Acinetobacter baumannii strain 470.2423
27 reactions and 15 genes.

1. DTMP kinase (DTMPK), EC 2.7.4.12, 2.7.4.13, 2.7.4.9
   ATP C10H12N5O13P3 + DTMP C10H13N2O8P <-> ADP C10H12N5O10P2 + DTDP C10H13N2O11P2  (cytosol)
   Genes: ABAYE0933

2. Nucleoside-diphosphate kinase (ATP:dTDP) (NDPK4), EC 2.7.4.6
   ATP C10H12N5O13P3 + DTDP C10H13N2O11P2 <-> ADP C10H12N5O10P2 + DTTP C10H13N2O14P3  (cytosol)
   Genes: ABAYE3267

3. Cytidylate kinase (CMP) (CYTK1), EC 2.7.4.14, 2.7.4.25
   ATP C10H12N5O13P3 + CMP C9H12N3O8P <-> ADP C10H12N5O10P2 + CDP C9H12N3O11P2  (cytosol)
   Genes: ABAYE2062

4. Nucleoside-diphosphate kinase (ATP:CDP) (NDPK3), EC 2.7.4.6
   ATP C10H12N5O13P3 + CDP C9H12N3O11P2 <-> ADP C10H12N5O10P2 + CTP C9H12N3O14P3  (cytosol)
   Genes: ABAYE3267

5. DCTP deaminase (DCTPD2), EC 3.5.4.13
   CTP C9H12N3O14P3 + H2O + H+ -> Ammonium + UTP C9H11N2O15P3  (cytosol)
   Genes: ABAYE3025

6. CTP synthase (glutamine) (CTPS2), EC 6.3.4.2
   ATP C10H12N5O13P3 + L-Glutamine + H2O + UTP C9H11N2O15P3 -> ADP C10H12N5O10P2 + CTP C9H12N3O14P3 + L-Glutamate + 2 H+ + Phosphate  (cytosol)
   Genes: pyrG

7. Nucleoside triphosphate pyrophosphorylase (utp) (NTPP8), EC 3.6.1.8, 3.6.1.9
   H2O + UTP C9H11N2O15P3 -> H+ + Diphosphate + UMP C9H11N2O9P  (cytosol)
   Genes: ABAYE3179

8. Uracil phosphoribosyltransferase (UPPRT), EC 2.4.2.9
   5-Phospho-alpha-D-ribose 1-diphosphate + Uracil <-> Diphosphate + UMP C9H11N2O9P  (cytosol)
   Genes: ABAYE3047

9. 5'-nucleotidase (UMP) (NTD2), EC 3.1.3.5
   H2O + UMP C9H11N2O9P -> Phosphate + Uridine  (cytosol)
   Genes: ABAYE1047 or ABAYE1886

10. Ribonucleoside-diphosphate reductase (CDP) (RNDR3), EC 1.17.4.1
   CDP C9H12N3O11P2 + Reduced thioredoxin -> DCDP C9H12N3O10P2 + H2O + Oxidized thioredoxin  (cytosol)
   Genes: ABAYE3065 and ABAYE3067

11. Nucleoside-diphosphate kinase (ATP:dCDP) (NDPK7), EC 2.7.4.6
   ATP C10H12N5O13P3 + DCDP C9H12N3O10P2 <-> ADP C10H12N5O10P2 + DCTP C9H12N3O13P3  (cytosol)
   Genes: ABAYE3267

12. DCTP deaminase (DCTPD), EC 3.5.4.13
   DCTP C9H12N3O13P3 + H2O + H+ -> DUTP C9H11N2O14P3 + Ammonium  (cytosol)
   Genes: ABAYE3025

13. Nucleoside-diphosphate kinase (ATP:dUDP) (NDPK6), EC 2.7.4.6
   ATP C10H12N5O13P3 + DUDP C9H11N2O11P2 <-> ADP C10H12N5O10P2 + DUTP C9H11N2O14P3  (cytosol)
   Genes: ABAYE3267

14. DUTP diphosphatase (DUTPDP), EC 3.6.1.-, 3.6.1.23, 3.6.1.9
   DUTP C9H11N2O14P3 + H2O -> DUMP C9H11N2O8P + H+ + Diphosphate  (cytosol)
   Genes: ABAYE3179 or ABAYE2929

15. Uridylate kinase (dUMP) (URIDK2r), EC 2.7.4.13, 2.7.4.4, 2.7.4.9
   ATP C10H12N5O13P3 + DUMP C9H11N2O8P <-> ADP C10H12N5O10P2 + DUDP C9H11N2O11P2  (cytosol)
   Genes: ABAYE0933

16. Cytidylate kinase (dCMP) (CYTK2), EC 2.7.4.13, 2.7.4.14, 2.7.4.25
   ATP C10H12N5O13P3 + DCMP C9H12N3O7P <-> ADP C10H12N5O10P2 + DCDP C9H12N3O10P2  (cytosol)
   Genes: ABAYE2062

17. Thioredoxin reductase (NADPH) (TRDR), EC 1.6.4.5, 1.8.1.9
   H+ + NADPH + Oxidized thioredoxin -> NADP+ + Reduced thioredoxin  (cytosol)
   Genes: ABAYE2940 or ABAYE3661

18. Ribonucleoside-diphosphate reductase (UDP) (RNDR4), EC 1.17.4.1
   Reduced thioredoxin + UDP C9H11N2O12P2 -> DUDP C9H11N2O11P2 + H2O + Oxidized thioredoxin  (cytosol)
   Genes: ABAYE3065 and ABAYE3067

19. Deoxyuridine phosphorylase (DURIPP), EC 2.4.2.1, 2.4.2.2, 2.4.2.3
   Deoxyuridine + Phosphate -> 2-Deoxy-D-ribose 1-phosphate + Uracil  (cytosol)

20. Pseudouridylate synthase (PSUDS)
   2 H+ + Alpha-D-Ribose 5-phosphate + Uracil <-> H2O + Pseudouridine 5 phosphate C9H11N2O9P  (cytosol)
   Genes: ABAYE1445

21. Cytosine deaminase (CSND), EC 3.5.4.1
   Cytosine + H2O + H+ <-> Ammonium + Uracil  (cytosol)

22. 5'-nucleotidase (CMP) (NTD4), EC 3.1.3.5, 3.1.3.91
   CMP C9H12N3O8P + H2O -> Cytidine + Phosphate  (cytosol)
   Genes: ABAYE1047 or ABAYE1886

23. Cytidine deaminase (CYTD), EC 3.5.4.5
   Cytidine + H2O + H+ -> Ammonium + Uridine  (cytosol)

24. 5'-nucleotidase (dCMP) (NTD3), EC 3.1.3.5, 3.1.3.89
   DCMP C9H12N3O7P + H2O -> Deoxycytidine + Phosphate  (cytosol)
   Genes: ABAYE1047 or ABAYE1886

25. 5'-nucleotidase (dTMP) (NTD5), EC 3.1.3.35, 3.1.3.5, 3.1.3.89
   DTMP C10H13N2O8P + H2O -> Phosphate + Thymidine C10H14N2O5  (cytosol)
   Genes: ABAYE1047 or ABAYE1886

26. Thymidine phosphorylase (TMDPP), EC 2.4.2.2, 2.4.2.4
   Phosphate + Thymidine C10H14N2O5 -> 2-Deoxy-D-ribose 1-phosphate + Thymine C5H6N2O2  (cytosol)

27. 5-Methylcytosine aminohydrolase (MCSNAH), EC 3.5.4.1
   5-Methylcytosine + H2O + H+ -> Ammonium + Thymine C5H6N2O2  (cytosol)

Genes: pyrG, ABAYE3267, ABAYE3065, ABAYE3067, ABAYE0933, ABAYE2062, ABAYE2940, ABAYE3661, ABAYE3047, ABAYE1445, ABAYE1047, ABAYE1886, ABAYE3025, ABAYE3179, ABAYE2929